One subsystem of SRR9274838.asm1 (Gibbons-Lab/2021_microbiome_course_data), a genome-scale metabolic model of an organism or community that the file does not name: 99 reactions and 13 genes.
The model file names no subsystems; reactions are grouped by the subsystem or pathway that their identifiers have in BiGG, VMH, KEGG or MetaCyc, so a group may be only a fragment of its pathway.

1. 2-acyl-glycerophospho-ethanolamine acyltransferase (n-C14:0)
   2-Acyl-sn-glycero-3-phosphoethanolamine (n-C14:0) + ATP + Tetradecanoate (n-C14:0) => AMP + Phosphatidylethanolamine (ditetradecanoyl, n-C14:0) + Diphosphate  (cytosol)
   Genes: k141_202_26 or k141_233_71 or k141_280_148

2. 2-acyl-glycerophospho-ethanolamine acyltransferase (n-C16:0), EC 2.3.1.40
   2-Acyl-sn-glycero-3-phosphoethanolamine (n-C16:0) + ATP + Hexadecanoate (n-C16:0) => AMP + Phosphatidylethanolamine (dihexadecanoyl, n-C16:0) + Diphosphate  (cytosol)
   Genes: k141_202_26 or k141_233_71 or k141_280_148

3. 2-acyl-glycerophospho-ethanolamine acyltransferase (n-C18:0), EC 2.3.1.40
   2-Acyl-sn-glycero-3-phosphoethanolamine (n-C18:0) + ATP + Octadecanoate (n-C18:0) => AMP + Phosphatidylethanolamine (dioctadecanoyl, n-C18:0) + Diphosphate  (cytosol)
   Genes: k141_202_26 or k141_233_71 or k141_280_148

4. 2-acyl-glycerophospho-ethanolamine acyltransferase (n-C18:1)
   2-Acyl-sn-glycero-3-phosphoethanolamine (n-C18:1) + ATP + Octadecenoate (n-C18:1) => AMP + Phosphatidylethanolamine (dioctadec-11-enoyl, n-C18:1) + Diphosphate  (cytosol)
   Genes: k141_202_26 or k141_233_71 or k141_280_148

5. 2-acyl-glycerophospho-glycerol acyltransferase (n-C14:0)
   2-Acyl-sn-glycero-3-phosphoglycerol (n-C14:0) + ATP + Tetradecanoate (n-C14:0) => AMP + Phosphatidylglycerol (ditetradecanoyl, n-C14:0) + Diphosphate  (cytosol)
   Genes: k141_202_26 or k141_233_71 or k141_280_148

6. 2-acyl-glycerophospho-glycerol acyltransferase (n-C16:0)
   2-Acyl-sn-glycero-3-phosphoglycerol (n-C16:0) + ATP + Hexadecanoate (n-C16:0) => AMP + Phosphatidylglycerol (dihexadecanoyl, n-C16:0) + Diphosphate  (cytosol)
   Genes: k141_202_26 or k141_233_71 or k141_280_148

7. Cardiolipin synthase (n-C16:0)
   2 Phosphatidylglycerol (dihexadecanoyl, n-C16:0) <=> Cardiolipin (tetrahexadecanoyl, n-C16:0) + Glycerol  (cytosol)
   Genes: k141_150_222

8. 2-acyl-glycerophospho-glycerol acyltransferase (n-C18:0)
   2-Acyl-sn-glycero-3-phosphoglycerol (n-C18:0) + ATP + Octadecanoate (n-C18:0) => AMP + Phosphatidylglycerol (dioctadecanoyl, n-C18:0) + Diphosphate  (cytosol)
   Genes: k141_202_26 or k141_233_71 or k141_280_148

9. 2-acyl-glycerophospho-glycerol acyltransferase (n-C18:1)
   2-Acyl-sn-glycero-3-phosphoglycerol (n-C18:1) + ATP + Octadecenoate (n-C18:1) => AMP + Phosphatidylglycerol (dioctadec-11-enoyl, n-C18:1) + Diphosphate  (cytosol)
   Genes: k141_202_26 or k141_233_71 or k141_280_148

10. Acyl-(acyl carrier protein):phosphate acyltransferase (C12:0)
   Dodecanoyl-ACP (n-C12:0ACP) + H+ + Phosphate => Acyl carrier protein + Dodecanoly-phosphate (n-C12:0)  (cytosol)
   Genes: k141_280_126

11. Acylphosphatase (C12:0)
   Dodecanoly-phosphate (n-C12:0) + H2O => Dodecanoate (n-C12:0) + 2 H+ + Phosphate  (cytosol)

12. 2-acyl-glycerophospho-ethanolamine acyltransferase (n-C12:0)
   2-Acyl-sn-glycero-3-phosphoethanolamine (n-C12:0) + ATP + Dodecanoate (n-C12:0) => AMP + Phosphatidylethanolamine (didodecanoyl, n-C12:0) + Diphosphate  (cytosol)
   Genes: k141_202_26 or k141_233_71 or k141_280_148

13. 2-acyl-glycerophospho-glycerol acyltransferase (n-C12:0)
   2-Acyl-sn-glycero-3-phosphoglycerol (n-C12:0) + ATP + Dodecanoate (n-C12:0) => AMP + Phosphatidylglycerol (didodecanoyl, n-C12:0) + Diphosphate  (cytosol)
   Genes: k141_202_26 or k141_233_71 or k141_280_148

14. Acyl-(acyl carrier protein):phosphate acyltransferase (C14:1)
   H+ + Phosphate + Cis-tetradec-7-enoyl-[acyl-carrier protein] (n-C14:1) => Acyl carrier protein + Tetradecanoyl-phosphate (n-C14:1)  (cytosol)
   Genes: k141_280_126

15. Acylphosphatase (C14:1)
   H2O + Tetradecanoyl-phosphate (n-C14:1) => 2 H+ + Phosphate + Tetradecenoate (n-C14:1)  (cytosol)

16. 2-acyl-glycerophospho-ethanolamine acyltransferase (n-C14:1)
   2-Acyl-sn-glycero-3-phosphoethanolamine (n-C14:1) + ATP + Tetradecenoate (n-C14:1) => AMP + Phosphatidylethanolamine (ditetradec-7-enoyl, n-C14:1) + Diphosphate  (cytosol)
   Genes: k141_202_26 or k141_233_71 or k141_280_148

17. 2-acyl-glycerophospho-glycerol acyltransferase (n-C14:1)
   2-Acyl-sn-glycero-3-phosphoglycerol (n-C14:1) + ATP + Tetradecenoate (n-C14:1) => AMP + Phosphatidylglycerol (ditetradec-7-enoyl, n-C14:1) + Diphosphate  (cytosol)
   Genes: k141_202_26 or k141_233_71 or k141_280_148

18. Acyl-(acyl carrier protein):phosphate acyltransferase (C16:1)
   H+ + Cis-hexadec-9-enoyl-[acyl-carrier protein] (n-C16:1) + Phosphate => Acyl carrier protein + Hexadecanoyl-phosphate (n-C16:1)  (cytosol)
   Genes: k141_280_126

19. Acylphosphatase (C16:1)
   H2O + Hexadecanoyl-phosphate (n-C16:1) => 2 H+ + Hexadecenoate (n-C16:1) + Phosphate  (cytosol)

20. 2-acyl-glycerophospho-ethanolamine acyltransferase (n-C16:1)
   2-Acyl-sn-glycero-3-phosphoethanolamine (n-C16:1) + ATP + Hexadecenoate (n-C16:1) => AMP + Phosphatidylethanolamine (dihexadec-9enoyl, n-C16:1) + Diphosphate  (cytosol)
   Genes: k141_202_26 or k141_233_71 or k141_280_148

21. 2-acyl-glycerophospho-glycerol acyltransferase (n-C16:1)
   2-Acyl-sn-glycero-3-phosphoglycerol (n-C16:1) + ATP + Hexadecenoate (n-C16:1) => AMP + Phosphatidylglycerol (dihexadec-9-enoyl, n-C16:1) + Diphosphate  (cytosol)
   Genes: k141_202_26 or k141_233_71 or k141_280_148

22. Diacylglycerol kinase (n-C12:0)
   1,2-Diacyl-sn-glycerol (didodecanoyl, n-C12:0) + ATP => ADP + H+ + 1,2-didodecanoyl-sn-glycerol 3-phosphate  (cytosol)
   Genes: k141_149_35 or k141_69_55

23. CDP-diacylglycerol synthetase (n-C12:0), EC 2.7.7.41
   CTP + H+ + 1,2-didodecanoyl-sn-glycerol 3-phosphate => CDP-1,2-didodecanoylglycerol + Diphosphate  (cytosol)
   Genes: k141_150_238

24. Phosphatidylglycerol synthase (n-C12:0), EC 2.7.8.5
   CDP-1,2-didodecanoylglycerol + Glycerol 3-phosphate => CMP + H+ + Phosphatidylglycerophosphate (didodecanoyl, n-C12:0)  (cytosol)

25. Phosphatidylserine syntase (n-C12:0), EC 2.7.8.8
   CDP-1,2-didodecanoylglycerol + L-Serine => CMP + H+ + Phosphatidylserine (didodecanoyl, n-C12:0)  (cytosol)
   Genes: k141_150_202

26. Phosphatidylserine decarboxylase (n-C12:0), EC 4.1.1.65
   H+ + Phosphatidylserine (didodecanoyl, n-C12:0) => CO2 + Phosphatidylethanolamine (didodecanoyl, n-C12:0)  (cytosol)
   Genes: k141_150_203

27. Diacylglycerol kinase (n-C14:0)
   1,2-Diacyl-sn-glycerol (ditetradecanoyl, n-C14:0) + ATP => ADP + H+ + 1,2-ditetradecanoyl-sn-glycerol 3-phosphate  (cytosol)
   Genes: k141_149_35 or k141_69_55

28. CDP-diacylglycerol synthetase (n-C14:0), EC 2.7.7.41
   CTP + H+ + 1,2-ditetradecanoyl-sn-glycerol 3-phosphate => CDP-1,2-ditetradecanoylglycerol + Diphosphate  (cytosol)
   Genes: k141_150_238

29. Phosphatidylglycerol synthase (n-C14:0)
   CDP-1,2-ditetradecanoylglycerol + Glycerol 3-phosphate => CMP + H+ + Phosphatidylglycerophosphate (ditetradecanoyl, n-C14:0)  (cytosol)

30. Diacylglycerol kinase (n-C14:1)
   1,2-Diacyl-sn-glycerol (ditetradec-7-enoyl, n-C14:1) + ATP => ADP + H+ + 1,2-ditetradec-7-enoyl-sn-glycerol 3-phosphate  (cytosol)
   Genes: k141_149_35

31. CDP-diacylglycerol synthetase (n-C14:1), EC 2.7.7.41
   CTP + H+ + 1,2-ditetradec-7-enoyl-sn-glycerol 3-phosphate => CDP-1,2-ditetradec-7-enoylglycerol + Diphosphate  (cytosol)
   Genes: k141_150_238

32. Phosphatidylglycerol synthase (n-C14:1)
   CDP-1,2-ditetradec-7-enoylglycerol + Glycerol 3-phosphate => CMP + H+ + Phosphatidylglycerophosphate (ditetradec-7-enoyl, n-C14:1)  (cytosol)

33. Diacylglycerol kinase (n-C16:0), EC 2.7.1.107
   1,2-Diacyl-sn-glycerol (dihexadecanoyl, n-C16:0) + ATP => ADP + H+ + 1,2-dihexadecanoyl-sn-glycerol 3-phosphate  (cytosol)
   Genes: k141_149_35 or k141_69_55

34. CDP-diacylglycerol synthetase (n-C16:0), EC 2.7.7.41
   CTP + H+ + 1,2-dihexadecanoyl-sn-glycerol 3-phosphate => CDP-1,2-dihexadecanoylglycerol + Diphosphate  (cytosol)
   Genes: k141_150_238

35. Phosphatidylglycerol synthase (n-C16:0), EC 2.7.8.5
   CDP-1,2-dihexadecanoylglycerol + Glycerol 3-phosphate => CMP + H+ + Phosphatidylglycerophosphate (dihexadecanoyl, n-C16:0)  (cytosol)

36. Diacylglycerol kinase (n-C16:1)
   1,2-Diacyl-sn-glycerol (dihexadec-9-enoyl, n-C16:1) + ATP => ADP + H+ + 1,2-dihexadec-9-enoyl-sn-glycerol 3-phosphate  (cytosol)
   Genes: k141_149_35 or k141_69_55

37. CDP-diacylglycerol synthetase (n-C16:1), EC 2.7.7.41
   CTP + H+ + 1,2-dihexadec-9-enoyl-sn-glycerol 3-phosphate => CDP-1,2-dihexadec-9-enoylglycerol + Diphosphate  (cytosol)
   Genes: k141_150_238

38. Phosphatidylglycerol synthase (n-C16:1), EC 2.7.8.5
   CDP-1,2-dihexadec-9-enoylglycerol + Glycerol 3-phosphate => CMP + H+ + Phosphatidylglycerophosphate (dihexadec-9-enoyl, n-C16:1)  (cytosol)

39. Phosphatidylserine syntase (n-C16:1), EC 2.7.8.8
   CDP-1,2-dihexadec-9-enoylglycerol + L-Serine => CMP + H+ + Phosphatidylserine (dihexadec-9-enoyl, n-C16:1)  (cytosol)
   Genes: k141_150_202

40. Phosphatidylserine decarboxylase (n-C16:1), EC 4.1.1.65
   H+ + Phosphatidylserine (dihexadec-9-enoyl, n-C16:1) => CO2 + Phosphatidylethanolamine (dihexadec-9enoyl, n-C16:1)  (cytosol)
   Genes: k141_150_203

41. Diacylglycerol kinase (n-C18:0)
   1,2-Diacyl-sn-glycerol (dioctadecanoyl, n-C18:0) + ATP => ADP + H+ + 1,2-dioctadecanoyl-sn-glycerol 3-phosphate  (cytosol)
   Genes: k141_149_35 or k141_69_55

42. CDP-diacylglycerol synthetase (n-C18:0), EC 2.7.7.41
   CTP + H+ + 1,2-dioctadecanoyl-sn-glycerol 3-phosphate => CDP-1,2-dioctadecanoylglycerol + Diphosphate  (cytosol)
   Genes: k141_150_238

43. Phosphatidylglycerol synthase (n-C18:0), EC 2.7.8.5
   CDP-1,2-dioctadecanoylglycerol + Glycerol 3-phosphate => CMP + H+ + Phosphatidylglycerophosphate (dioctadecanoyl, n-C18:0)  (cytosol)

44. Diacylglycerol kinase (n-C18:1)
   1,2-Diacyl-sn-glycerol (dioctadec-11-enoyl, n-C18:1) + ATP => ADP + H+ + 1,2-dioctadec-11-enoyl-sn-glycerol 3-phosphate  (cytosol)
   Genes: k141_149_35 or k141_69_55

45. CDP-diacylglycerol synthetase (n-C18:1), EC 2.7.7.41
   CTP + H+ + 1,2-dioctadec-11-enoyl-sn-glycerol 3-phosphate => CDP-1,2-dioctadec-11-enoylglycerol + Diphosphate  (cytosol)
   Genes: k141_150_238

46. Phosphatidylglycerol synthase (n-C18:1), EC 2.7.8.5
   CDP-1,2-dioctadec-11-enoylglycerol + Glycerol 3-phosphate => CMP + H+ + Phosphatidylglycerophosphate (dioctadec-11-enoyl, n-C18:1)  (cytosol)

47. Glycerol 3 phosphate dehydrogenase  NAD, EC 1.1.1.8, 1.1.1.94
   Dihydroxyacetone phosphate + H+ + NADH <=> Glycerol 3-phosphate + NAD+  (cytosol)
   Genes: k141_12_14

48. Glycerol-3-phosphate acyltransferase (C12:0), EC 2.3.1.15
   Dodecanoyl-ACP (n-C12:0ACP) + Glycerol 3-phosphate => 1-dodecanoyl-sn-glycerol 3-phosphate + Acyl carrier protein  (cytosol)
   Genes: k141_280_126

49. 1-tetradecanoyl-sn-glycerol 3-phosphate O-acyltransferase (n-C12:0), EC 2.3.1.51
   1-dodecanoyl-sn-glycerol 3-phosphate + Dodecanoyl-ACP (n-C12:0ACP) => Acyl carrier protein + 1,2-didodecanoyl-sn-glycerol 3-phosphate  (cytosol)
   Genes: k141_273_42

50. Glycerol-3-phosphate acyltransferase (C14:1), EC 2.3.1.15
   Glycerol 3-phosphate + Cis-tetradec-7-enoyl-[acyl-carrier protein] (n-C14:1) => 1-tetradec-7-enoyl-sn-glycerol 3-phosphate + Acyl carrier protein  (cytosol)
   Genes: k141_280_126

51. 1-tetradec-7-enoyl-sn-glycerol 3-phosphate O-acyltransferase (n-C14:1), EC 2.3.1.51
   1-tetradec-7-enoyl-sn-glycerol 3-phosphate + Cis-tetradec-7-enoyl-[acyl-carrier protein] (n-C14:1) => Acyl carrier protein + 1,2-ditetradec-7-enoyl-sn-glycerol 3-phosphate  (cytosol)
   Genes: k141_273_42

52. Glycerol-3-phosphate acyltransferase (C16:1), EC 2.3.1.15
   Glycerol 3-phosphate + Cis-hexadec-9-enoyl-[acyl-carrier protein] (n-C16:1) => 1-hexadec-9-enoyl-sn-glycerol 3-phosphate + Acyl carrier protein  (cytosol)
   Genes: k141_280_126

53. 1-hexadec-7-enoyl-sn-glycerol 3-phosphate O-acyltransferase (n-C16:1), EC 2.3.1.51
   1-hexadec-9-enoyl-sn-glycerol 3-phosphate + Cis-hexadec-9-enoyl-[acyl-carrier protein] (n-C16:1) => Acyl carrier protein + 1,2-dihexadec-9-enoyl-sn-glycerol 3-phosphate  (cytosol)
   Genes: k141_273_42

54. Lysophospholipase L2 (2-acylglycerophosphotidate, n-C14:1), EC 3.1.1.5
   2-tetradec-7-enoyl-sn-glycerol 3-phosphate + H2O => Glycerol 3-phosphate + 2 H+ + Tetradecenoate (n-C14:1)  (cytosol)

55. Lysophospholipase L2 (2-acylglycerophosphoethanolamine, n-C16:1)
   2-Acyl-sn-glycero-3-phosphoethanolamine (n-C16:1) + H2O => Sn-Glycero-3-phosphoethanolamine + H+ + Hexadecenoate (n-C16:1)  (cytosol)

56. Glycerophosphodiester phosphodiesterase (Glycerophosphoethanolamine), EC 3.1.4.2, 3.1.4.46
   Sn-Glycero-3-phosphoethanolamine + H2O => Ethanolamine + Glycerol 3-phosphate + H+  (cytosol)

57. Phosphatidylglycerol phosphate phosphatase (periplasm, n-C14:0), EC 3.1.3.27
   H2O + Phosphatidylglycerophosphate (didodecanoyl, n-C12:0) => Phosphatidylglycerol (didodecanoyl, n-C12:0) + Phosphate  (periplasm)

58. Cardiolipin synthase (periplasmic, n-C12:0)
   2 Phosphatidylglycerol (didodecanoyl, n-C12:0) <=> Cardiolipin (tetradodecanoyl, n-C12:0) + Glycerol  (periplasm)
   Genes: k141_150_157 or k141_150_222

59. Cardiolipin hydrolase (periplasm, n-C12:0)
   Cardiolipin (tetradodecanoyl, n-C12:0) + H2O => H+ + 1,2-didodecanoyl-sn-glycerol 3-phosphate + Phosphatidylglycerol (didodecanoyl, n-C12:0)  (periplasm)

60. Phosphatidate phosphatase (periplasmic, n-C12:0)
   H2O + 1,2-didodecanoyl-sn-glycerol 3-phosphate => 1,2-Diacyl-sn-glycerol (didodecanoyl, n-C12:0) + Phosphate  (periplasm)

61. Phospholipase A1 (phosphatidylglycerol, n-C12:0) (periplasm)
   H2O + Phosphatidylglycerol (didodecanoyl, n-C12:0) => 2-Acyl-sn-glycero-3-phosphoglycerol (n-C12:0) + Dodecanoate (n-C12:0) + H+  (periplasm)

62. Cardiolipin synthase (periplasmic, n-C14:0)
   2 Phosphatidylglycerol (ditetradecanoyl, n-C14:0) <=> Cardiolipin (tetratetradecanoyl, n-C14:0) + Glycerol  (periplasm)
   Genes: k141_150_157 or k141_150_222

63. Cardiolipin hydrolase (periplasm, n-C14:0)
   Cardiolipin (tetratetradecanoyl, n-C14:0) + H2O => H+ + 1,2-ditetradecanoyl-sn-glycerol 3-phosphate + Phosphatidylglycerol (ditetradecanoyl, n-C14:0)  (periplasm)

64. Phosphatidate phosphatase (periplasmic, n-C14:0)
   H2O + 1,2-ditetradecanoyl-sn-glycerol 3-phosphate => 1,2-Diacyl-sn-glycerol (ditetradecanoyl, n-C14:0) + Phosphate  (periplasm)

65. Phospholipase A1 (phosphatidylglycerol, n-C14:0) (periplasm)
   H2O + Phosphatidylglycerol (ditetradecanoyl, n-C14:0) => 2-Acyl-sn-glycero-3-phosphoglycerol (n-C14:0) + H+ + Tetradecanoate (n-C14:0)  (periplasm)

66. Cardiolipin synthase (periplasmic, n-C14:1)
   2 Phosphatidylglycerol (ditetradec-7-enoyl, n-C14:1) <=> Cardiolipin (tetratetradec-7-enoyl, n-C14:1) + Glycerol  (periplasm)
   Genes: k141_150_157 or k141_150_222

67. Cardiolipin hydrolase (periplasm, n-C14:1)
   Cardiolipin (tetratetradec-7-enoyl, n-C14:1) + H2O => H+ + 1,2-ditetradec-7-enoyl-sn-glycerol 3-phosphate + Phosphatidylglycerol (ditetradec-7-enoyl, n-C14:1)  (periplasm)

68. Phosphatidate phosphatase (periplasmic, n-C14:1)
   H2O + 1,2-ditetradec-7-enoyl-sn-glycerol 3-phosphate => 1,2-Diacyl-sn-glycerol (ditetradec-7-enoyl, n-C14:1) + Phosphate  (periplasm)

69. Phospholipase A1 (phosphatidate, n-C14:1) (periplasm), EC 3.1.1.32
   H2O + 1,2-ditetradec-7-enoyl-sn-glycerol 3-phosphate => 2-tetradec-7-enoyl-sn-glycerol 3-phosphate + Tetradecenoate (n-C14:1)  (periplasm)

70. Phospholipase A1 (phosphatidylglycerol, n-C14:1) (periplasm)
   H2O + Phosphatidylglycerol (ditetradec-7-enoyl, n-C14:1) => 2-Acyl-sn-glycero-3-phosphoglycerol (n-C14:1) + H+ + Tetradecenoate (n-C14:1)  (periplasm)

71. Cardiolipin synthase (periplasmic, n-C16:0)
   2 Phosphatidylglycerol (dihexadecanoyl, n-C16:0) <=> Cardiolipin (tetrahexadecanoyl, n-C16:0) + Glycerol  (periplasm)
   Genes: k141_150_157 or k141_150_222

72. Cardiolipin hydrolase (periplasm, n-C16:0)
   Cardiolipin (tetrahexadecanoyl, n-C16:0) + H2O => H+ + 1,2-dihexadecanoyl-sn-glycerol 3-phosphate + Phosphatidylglycerol (dihexadecanoyl, n-C16:0)  (periplasm)

73. Phosphatidate phosphatase (periplasmic, n-C16:0), EC 3.1.3.4
   H2O + 1,2-dihexadecanoyl-sn-glycerol 3-phosphate => 1,2-Diacyl-sn-glycerol (dihexadecanoyl, n-C16:0) + Phosphate  (periplasm)

74. Phospholipase A1 (phosphatidylglycerol, n-C16:0) (periplasm)
   H2O + Phosphatidylglycerol (dihexadecanoyl, n-C16:0) => 2-Acyl-sn-glycero-3-phosphoglycerol (n-C16:0) + H+ + Hexadecanoate (n-C16:0)  (periplasm)

75. Cardiolipin synthase (periplasmic, n-C16:1)
   2 Phosphatidylglycerol (dihexadec-9-enoyl, n-C16:1) <=> Cardiolipin (tetrahexadec-9-enoyl, n-C16:1) + Glycerol  (periplasm)
   Genes: k141_150_157 or k141_150_222

76. Cardiolipin hydrolase (periplasm, n-C16:1)
   Cardiolipin (tetrahexadec-9-enoyl, n-C16:1) + H2O => H+ + 1,2-dihexadec-9-enoyl-sn-glycerol 3-phosphate + Phosphatidylglycerol (dihexadec-9-enoyl, n-C16:1)  (periplasm)

77. Phosphatidate phosphatase (periplasmic, n-C16:1)
   H2O + 1,2-dihexadec-9-enoyl-sn-glycerol 3-phosphate => 1,2-Diacyl-sn-glycerol (dihexadec-9-enoyl, n-C16:1) + Phosphate  (periplasm)

78. Phospholipase A1 (phosphatidylglycerol, n-C16:1) (periplasm)
   H2O + Phosphatidylglycerol (dihexadec-9-enoyl, n-C16:1) => 2-Acyl-sn-glycero-3-phosphoglycerol (n-C16:1) + H+ + Hexadecenoate (n-C16:1)  (periplasm)

79. Cardiolipin synthase (periplasmic, n-C18:0)
   2 Phosphatidylglycerol (dioctadecanoyl, n-C18:0) <=> Cardiolipin (tetraoctadecanoyl, n-C18:0) + Glycerol  (periplasm)
   Genes: k141_150_157 or k141_150_222

80. Cardiolipin hydrolase (periplasm, n-C18:0)
   Cardiolipin (tetraoctadecanoyl, n-C18:0) + H2O => H+ + 1,2-dioctadecanoyl-sn-glycerol 3-phosphate + Phosphatidylglycerol (dioctadecanoyl, n-C18:0)  (periplasm)

81. Phosphatidate phosphatase (periplasmic, n-C18:0)
   H2O + 1,2-dioctadecanoyl-sn-glycerol 3-phosphate => 1,2-Diacyl-sn-glycerol (dioctadecanoyl, n-C18:0) + Phosphate  (periplasm)

82. Phospholipase A1 (phosphatidylglycerol, n-C18:0) (periplasm)
   H2O + Phosphatidylglycerol (dioctadecanoyl, n-C18:0) => 2-Acyl-sn-glycero-3-phosphoglycerol (n-C18:0) + H+ + Octadecanoate (n-C18:0)  (periplasm)

83. Cardiolipin synthase (periplasmic, n-C18:1)
   2 Phosphatidylglycerol (dioctadec-11-enoyl, n-C18:1) <=> Cardiolipin (tetraoctadec-11-enoyl, n-C18:1) + Glycerol  (periplasm)
   Genes: k141_150_157 or k141_150_222

84. Cardiolipin hydrolase (periplasm, n-C18:1)
   Cardiolipin (tetraoctadec-11-enoyl, n-C18:1) + H2O => H+ + 1,2-dioctadec-11-enoyl-sn-glycerol 3-phosphate + Phosphatidylglycerol (dioctadec-11-enoyl, n-C18:1)  (periplasm)

85. Phosphatidate phosphatase (periplasmic, n-C18:1)
   H2O + 1,2-dioctadec-11-enoyl-sn-glycerol 3-phosphate => 1,2-Diacyl-sn-glycerol (dioctadec-11-enoyl, n-C18:1) + Phosphate  (periplasm)

86. Phospholipase A1 (phosphatidylglycerol, n-C18:1) (periplasm)
   H2O + Phosphatidylglycerol (dioctadec-11-enoyl, n-C18:1) => 2-Acyl-sn-glycero-3-phosphoglycerol (n-C18:1) + H+ + Octadecenoate (n-C18:1)  (periplasm)

87. Phosphatidylglycerol phosphate phosphatase (periplasm, n-C14:0)
   H2O + Phosphatidylglycerophosphate (ditetradecanoyl, n-C14:0) => Phosphatidylglycerol (ditetradecanoyl, n-C14:0) + Phosphate  (periplasm)

88. Phosphatidylglycerol phosphate phosphatase (periplasm, n-C14:1)
   H2O + Phosphatidylglycerophosphate (ditetradec-7-enoyl, n-C14:1) => Phosphatidylglycerol (ditetradec-7-enoyl, n-C14:1) + Phosphate  (periplasm)

89. Phosphatidylglycerol phosphate phosphatase (periplasm, n-C16:0), EC 3.1.3.27
   H2O + Phosphatidylglycerophosphate (dihexadecanoyl, n-C16:0) => Phosphatidylglycerol (dihexadecanoyl, n-C16:0) + Phosphate  (periplasm)

90. Phosphatidylglycerol phosphate phosphatase (periplasm, n-C16:1), EC 3.1.3.27
   H2O + Phosphatidylglycerophosphate (dihexadec-9-enoyl, n-C16:1) => Phosphatidylglycerol (dihexadec-9-enoyl, n-C16:1) + Phosphate  (periplasm)

91. Phosphatidylglycerol phosphate phosphatase (periplasm, n-C18:0), EC 3.1.3.27
   H2O + Phosphatidylglycerophosphate (dioctadecanoyl, n-C18:0) => Phosphatidylglycerol (dioctadecanoyl, n-C18:0) + Phosphate  (periplasm)

92. Phosphatidylglycerol phosphate phosphatase (periplasm, n-C18:1), EC 3.1.3.27
   H2O + Phosphatidylglycerophosphate (dioctadec-11-enoyl, n-C18:1) => Phosphatidylglycerol (dioctadec-11-enoyl, n-C18:1) + Phosphate  (periplasm)

93. Phospholipase A1 (phosphatidylethanolamine, n-C12:0) (periplasm)
   H2O + Phosphatidylethanolamine (didodecanoyl, n-C12:0) => 2-Acyl-sn-glycero-3-phosphoethanolamine (n-C12:0) + Dodecanoate (n-C12:0) + H+  (periplasm)

94. Phospholipase A1 (phosphatidylethanolamine, n-C14:0) (periplasm)
   H2O + Phosphatidylethanolamine (ditetradecanoyl, n-C14:0) => 2-Acyl-sn-glycero-3-phosphoethanolamine (n-C14:0) + H+ + Tetradecanoate (n-C14:0)  (periplasm)

95. Phospholipase A1 (phosphatidylethanolamine, n-C14:1) (periplasm)
   H2O + Phosphatidylethanolamine (ditetradec-7-enoyl, n-C14:1) => 2-Acyl-sn-glycero-3-phosphoethanolamine (n-C14:1) + H+ + Tetradecenoate (n-C14:1)  (periplasm)

96. Phospholipase A1 (phosphatidylethanolamine, n-C16:1) (periplasm)
   H2O + Phosphatidylethanolamine (dihexadec-9enoyl, n-C16:1) => 2-Acyl-sn-glycero-3-phosphoethanolamine (n-C16:1) + H+ + Hexadecenoate (n-C16:1)  (periplasm)

97. Phospholipase A1 (phosphatidylethanolamine, n-C18:1) (periplasm)
   H2O + Phosphatidylethanolamine (dioctadec-11-enoyl, n-C18:1) => 2-Acyl-sn-glycero-3-phosphoethanolamine (n-C18:1) + H+ + Octadecenoate (n-C18:1)  (periplasm)

98. Phospholipase A2 (phosphatidylethanolamine, n-C12:0) (periplasm)
   H2O + Phosphatidylethanolamine (didodecanoyl, n-C12:0) => 1-Acyl-sn-glycero-3-phosphoethanolamine (n-C12:0) + Dodecanoate (n-C12:0) + H+  (periplasm)

99. Lysophospholipase L1 (2-acylglycerophosphoethanolamine, n-C12:0) (periplasm)
   1-Acyl-sn-glycero-3-phosphoethanolamine (n-C12:0) + H2O => Dodecanoate (n-C12:0) + Sn-Glycero-3-phosphoethanolamine + H+  (periplasm)

Genes: k141_202_26, k141_233_71, k141_280_148, k141_280_126, k141_273_42, k141_150_157, k141_150_222, k141_149_35, k141_69_55, k141_150_238, k141_12_14, k141_150_203, k141_150_202

Subsystem: Glycerophospholipid metabolism